Nucleotide Salvage Pathway in Escherichia coli BL21(DE3) (genome 469008.91)
Subsystem of BiGGr 469008_91, a genome-scale metabolic model of Escherichia coli BL21(DE3) (genome 469008.91). It holds 128 reactions and 82 genes.
The model file names no subsystems; reactions are grouped by the subsystem or pathway that their identifiers have in BiGG, VMH, KEGG or MetaCyc, so a group may be only a fragment of its pathway.

1. Ap5A hydrolase, EC 3.6.1.61
   P(1),P(5)-bis(5'-adenosyl) pentaphosphate(5-) + water => ADP(3-) + ATP(4-) + 2 hydron  (cytosol)
   Genes: EBJEKACP_00051

2. nucleoside-diphosphate kinase (ATP:dGDP), EC 2.7.4.6
   ATP(4-) + dGDP(3-) <=> ADP(3-) + dGTP(4-)  (cytosol)
   Genes: EBJEKACP_00436 or EBJEKACP_02425

3. nucleoside-diphosphate kinase (ATP:dUDP), EC 2.7.4.6
   ATP(4-) + dUDP(3-) <=> ADP(3-) + dUTP(4-)  (cytosol)
   Genes: EBJEKACP_00436 or EBJEKACP_02425

4. nucleoside-diphosphate kinase (ATP:dADP), EC 2.7.4.6
   ATP(4-) + dADP(3-) <=> ADP(3-) + dATP(4-)  (cytosol)
   Genes: EBJEKACP_00436 or EBJEKACP_02425

5. adentylate kinase (ITP)
   adenosine 5'-monophosphate(2-) + ITP(4-) <=> ADP(3-) + IDP(3-)  (cytosol)
   Genes: EBJEKACP_00436

6. UMP kinase, EC 2.7.4.14, 2.7.4.22, 2.7.4.4
   ATP(4-) + uridine 5'-monophosphate(2-) <=> ADP(3-) + UDP(3-)  (cytosol)
   Genes: EBJEKACP_00943 or EBJEKACP_00170

7. nucleoside-diphosphate kinase (ATP:dCDP), EC 2.7.4.6
   ATP(4-) + dCDP(3-) <=> ADP(3-) + dCTP(4-)  (cytosol)
   Genes: EBJEKACP_00436 or EBJEKACP_02425

8. adenylate kinase, EC 2.7.4.3
   adenosine 5'-monophosphate(2-) + ATP(4-) <=> 2 ADP(3-)  (cytosol)
   Genes: EBJEKACP_00436

9. nucleoside-diphosphate kinase (ATP:UDP), EC 2.7.4.6
   ATP(4-) + UDP(3-) <=> ADP(3-) + UTP(4-)  (cytosol)
   Genes: EBJEKACP_00436 or EBJEKACP_02425

10. nucleoside-diphosphate kinase (ATP:CDP), EC 2.7.4.6
   ATP(4-) + CDP(3-) <=> ADP(3-) + CTP(4-)  (cytosol)
   Genes: EBJEKACP_02425 or EBJEKACP_00436

11. nucleoside-diphosphate kinase (ATP:dTDP), EC 2.7.4.6
   ATP(4-) + dTDP(3-) <=> ADP(3-) + dTTP(4-)  (cytosol)
   Genes: EBJEKACP_00436 or EBJEKACP_02425

12. deoxyguanylate kinase (dGMP:ATP), EC 2.7.4.12, 2.7.4.13, 2.7.4.8
   ATP(4-) + 2'-deoxyguanosine 5'-monophosphate(2-) <=> ADP(3-) + dGDP(3-)  (cytosol)
   Genes: EBJEKACP_03550

13. dTMP kinase, EC 2.7.4.12, 2.7.4.13, 2.7.4.9
   ATP(4-) + dTMP(2-) <=> ADP(3-) + dTDP(3-)  (cytosol)
   Genes: EBJEKACP_01124

14. nucleoside-diphosphate kinase (ATP:GDP), EC 2.7.4.6
   ATP(4-) + GDP(3-) <=> ADP(3-) + GTP(4-)  (cytosol)
   Genes: EBJEKACP_00436 or EBJEKACP_02425

15. adentylate kinase (GTP), EC 2.7.4.10, 2.7.4.4
   adenosine 5'-monophosphate(2-) + GTP(4-) <=> ADP(3-) + GDP(3-)  (cytosol)
   Genes: EBJEKACP_00436

16. cytidylate kinase (CMP), EC 2.7.4.14, 2.7.4.25
   ATP(4-) + cytidine 5'-monophosphate(2-) <=> ADP(3-) + CDP(3-)  (cytosol)
   Genes: EBJEKACP_00943

17. cytidylate kinase (dCMP), EC 2.7.4.13, 2.7.4.14, 2.7.4.25
   ATP(4-) + 2'-deoxycytosine 5'-monophosphate(2-) <=> ADP(3-) + dCDP(3-)  (cytosol)
   Genes: EBJEKACP_00943

18. guanylate kinase (GMP:ATP), EC 2.7.4.8
   ATP(4-) + guanosine 5'-monophosphate(2-) <=> ADP(3-) + GDP(3-)  (cytosol)
   Genes: EBJEKACP_03550

19. deoxyadenylate kinase, EC 2.7.4.11, 2.7.4.13, 2.7.4.3
   ATP(4-) + 2'-deoxyadenosine 5'-monophosphate(2-) <=> ADP(3-) + dADP(3-)  (cytosol)
   Genes: EBJEKACP_00436

20. nucleoside-diphosphatase (GDP), EC 3.6.1.42, 3.6.1.5, 3.6.1.6
   GDP(3-) + water => guanosine 5'-monophosphate(2-) + hydron + hydrogenphosphate  (cytosol)
   Genes: EBJEKACP_01163 or EBJEKACP_03516

21. 5'-nucleotidase (GMP), EC 3.1.3.5
   guanosine 5'-monophosphate(2-) + water => guanosine + hydrogenphosphate  (cytosol)
   Genes: EBJEKACP_02623 or EBJEKACP_03287 or EBJEKACP_00637

22. purine-nucleoside phosphorylase (Guanosine), EC 2.4.2.1, 2.4.2.15
   guanosine + hydrogenphosphate <=> guanine + alpha-D-ribose 1-phosphate(2-)  (cytosol)
   Genes: EBJEKACP_04349

23. guanine phosphoribosyltransferase, EC 2.4.2.22, 2.4.2.7, 2.4.2.8
   guanine + 5-O-phosphonato-alpha-D-ribofuranosyl diphosphate(5-) => guanosine 5'-monophosphate(2-) + diphosphate(3-)  (cytosol)
   Genes: EBJEKACP_00122 or EBJEKACP_00242

24. nicotinate-nucleotide adenylyltransferase, EC 2.7.7.1, 2.7.7.18
   ATP(4-) + hydron + nicotinate D-ribonucleotide(2-) <=> deamido-NAD(2-) + diphosphate(3-)  (cytosol)
   Genes: EBJEKACP_00603

25. purine-nucleoside phosphorylase (Deoxyguanosine), EC 2.4.2.1, 2.4.2.4
   2'-deoxyguanosine + hydrogenphosphate <=> 2-deoxy-alpha-D-ribose 1-phosphate(2-) + guanine  (cytosol)
   Genes: EBJEKACP_04349

26. thymidine phosphorylase, EC 2.4.2.2, 2.4.2.4
   hydrogenphosphate + thymidine <=> 2-deoxy-alpha-D-ribose 1-phosphate(2-) + thymine  (cytosol)
   Genes: EBJEKACP_04347

27. purine-nucleoside phosphorylase (Deoxyinosine), EC 2.4.2.1, 2.4.2.4
   2'-deoxyinosine + hydrogenphosphate <=> 2-deoxy-alpha-D-ribose 1-phosphate(2-) + hypoxanthine  (cytosol)
   Genes: EBJEKACP_04349

28. hypoxanthine phosphoribosyltransferase (Hypoxanthine), EC 2.4.2.8
   hypoxanthine + 5-O-phosphonato-alpha-D-ribofuranosyl diphosphate(5-) => IMP(2-) + diphosphate(3-)  (cytosol)
   Genes: EBJEKACP_00242 or EBJEKACP_00122

29. 5'-nucleotidase (IMP), EC 3.1.3.5, 3.1.3.99
   water + IMP(2-) => inosine + hydrogenphosphate  (cytosol)
   Genes: EBJEKACP_02623 or EBJEKACP_03287

30. purine-nucleoside phosphorylase (Inosine), EC 2.4.2.1, 2.4.2.15
   inosine + hydrogenphosphate <=> hypoxanthine + alpha-D-ribose 1-phosphate(2-)  (cytosol)
   Genes: EBJEKACP_04349

31. hypoxanthine dehydrogenase, EC 1.17.1.4
   water + hypoxanthine + NAD(1-) => hydron + NADH(2-) + 7H-xanthine  (cytosol)
   Genes: EBJEKACP_02737 and EBJEKACP_02738 and EBJEKACP_02739

32. Adenosine deaminase, EC 3.5.4.4
   adenosine + water + hydron => inosine + ammonium  (cytosol)
   Genes: EBJEKACP_01610

33. insosine kinase, EC 2.7.1.73
   ATP(4-) + inosine => ADP(3-) + hydron + IMP(2-)  (cytosol)
   Genes: EBJEKACP_00439

34. Deoxyadenosine deaminase, EC 3.5.4.4
   2'-deoxyadenosine + water + hydron => 2'-deoxyinosine + ammonium  (cytosol)
   Genes: EBJEKACP_01610

35. adenine deaminase, EC 3.5.4.2
   adenine + water + hydron => hypoxanthine + ammonium  (cytosol)
   Genes: EBJEKACP_03586

36. cytidine deaminase, EC 3.5.4.5
   cytidine + water + hydron => ammonium + uridine  (cytosol)
   Genes: EBJEKACP_02074

37. pyrimidine-nucleoside phosphorylase (uracil), EC 2.4.2.2, 2.4.2.3
   hydrogenphosphate + uridine <=> alpha-D-ribose 1-phosphate(2-) + uracil  (cytosol)
   Genes: EBJEKACP_03762

38. purine-nucleoside phosphorylase (Adenosine), EC 2.4.2.1
   adenosine + hydrogenphosphate <=> adenine + alpha-D-ribose 1-phosphate(2-)  (cytosol)
   Genes: EBJEKACP_04349

39. adenine phosphoribosyltransferase, EC 2.4.2.7, 2.4.2.8
   adenine + 5-O-phosphonato-alpha-D-ribofuranosyl diphosphate(5-) => adenosine 5'-monophosphate(2-) + diphosphate(3-)  (cytosol)
   Genes: EBJEKACP_00431

40. 5'-nucleotidase (AMP), EC 3.1.3.5
   adenosine 5'-monophosphate(2-) + water => adenosine + hydrogenphosphate  (cytosol)
   Genes: EBJEKACP_02623 or EBJEKACP_03287 or EBJEKACP_00637

41. adenosine kinase, EC 2.7.1.20, 2.7.1.74
   adenosine + ATP(4-) => ADP(3-) + adenosine 5'-monophosphate(2-) + hydron  (cytosol)
   Genes: EBJEKACP_00436

42. AMP nucleosidase, EC 3.2.2.4
   adenosine 5'-monophosphate(2-) + water => adenine + D-ribofuranose 5-phosphate(2-)  (cytosol)
   Genes: EBJEKACP_01923

43. deoxycytidine deaminase, EC 3.5.4.5
   2'-deoxycytidine + water + hydron => 2'-deoxyuridine + ammonium  (cytosol)
   Genes: EBJEKACP_02074

44. deoxyuridine kinase (ATP:Deoxyuridine), EC 2.7.1.145, 2.7.1.21
   ATP(4-) + 2'-deoxyuridine => ADP(3-) + dUMP(2-) + hydron  (cytosol)
   Genes: EBJEKACP_01246

45. thymidylate synthase, EC 2.1.1.45
   dUMP(2-) + (6R)-5,10-methylenetetrahydrofolate(2-) => dihydrofolate(2-) + dTMP(2-)  (cytosol)
   Genes: EBJEKACP_02708

46. 5'-nucleotidase (dTMP), EC 3.1.3.35, 3.1.3.5, 3.1.3.89
   dTMP(2-) + water => hydrogenphosphate + thymidine  (cytosol)
   Genes: EBJEKACP_02623 or EBJEKACP_04338 or EBJEKACP_02221

47. thymidine kinase (ATP:thymidine), EC 2.7.1.145, 2.7.1.21
   ATP(4-) + thymidine => ADP(3-) + dTMP(2-) + hydron  (cytosol)
   Genes: EBJEKACP_01246

48. dCTP deaminase, EC 3.5.4.13
   dCTP(4-) + water + hydron => dUTP(4-) + ammonium  (cytosol)
   Genes: EBJEKACP_01999

49. dUTP diphosphatase, EC 3.6.1.-, 3.6.1.23, 3.6.1.9
   dUTP(4-) + water => dUMP(2-) + hydron + diphosphate(3-)  (cytosol)
   Genes: EBJEKACP_03542 or EBJEKACP_02182

50. 5'-nucleotidase (dUMP), EC 3.1.3.5, 3.1.3.89
   dUMP(2-) + water => 2'-deoxyuridine + hydrogenphosphate  (cytosol)
   Genes: EBJEKACP_02623 or EBJEKACP_04338 or EBJEKACP_02221

51. Cytosine deaminase, EC 3.5.4.1
   cytosine + water + hydron => ammonium + uracil  (cytosol)
   Genes: EBJEKACP_00302

52. uracil phosphoribosyltransferase, EC 2.4.2.9
   5-O-phosphonato-alpha-D-ribofuranosyl diphosphate(5-) + uracil => diphosphate(3-) + uridine 5'-monophosphate(2-)  (cytosol)
   Genes: EBJEKACP_02404

53. 5'-nucleotidase (UMP), EC 3.1.3.5
   water + uridine 5'-monophosphate(2-) => hydrogenphosphate + uridine  (cytosol)
   Genes: EBJEKACP_02623 or EBJEKACP_04338 or EBJEKACP_00637

54. uridine kinase (GTP:Uridine), EC 2.7.1.48
   GTP(4-) + uridine => GDP(3-) + hydron + uridine 5'-monophosphate(2-)  (cytosol)
   Genes: EBJEKACP_02000

55. Pyruvate Kinase (Anaerobic, GTP forming), EC 2.7.1.40
   GDP(3-) + hydron + phosphonatoenolpyruvate => GTP(4-) + pyruvate  (cytosol)
   Genes: EBJEKACP_01848

56. Nucleoside triphosphate tripolyhydrolase
   GTP(4-) + water => guanosine + triphosphate(4-)  (cytosol)
   Genes: EBJEKACP_00160

57. guanosine kinase, EC 2.7.1.73
   ATP(4-) + guanosine => ADP(3-) + guanosine 5'-monophosphate(2-) + hydron  (cytosol)
   Genes: EBJEKACP_00439

58. dihydrouracil dehydrogenase (NAD), EC 1.3.1.1
   5,6-dihydrouracil + NAD(1-) <=> hydron + NADH(2-) + uracil  (cytosol)
   Genes: EBJEKACP_02078 and EBJEKACP_02077

59. 3-aminoacrylate hydrolase, EC 3.5.1.-
   (Z)-3-aminoacrylate + water + hydron => 3-oxopropanoate + ammonium  (cytosol)
   Genes: EBJEKACP_01041

60. malonic semialdehyde reductase, EC 1.1.1.-, 1.1.1.298
   hydron + 3-oxopropanoate + NADPH(4-) => 3-hydroxypropionate + NADP(3-)  (cytosol)
   Genes: EBJEKACP_01040 or EBJEKACP_01535

61. Pyruvate Kinase (Anaerobic, CTP forming), EC 2.7.1.40
   CDP(3-) + hydron + phosphonatoenolpyruvate => CTP(4-) + pyruvate  (cytosol)
   Genes: EBJEKACP_01848

62. Nucleoside triphosphate pyrophosphorylase (ctp), EC 3.6.1.65, 3.6.1.8, 3.6.1.9
   CTP(4-) + water => cytidine 5'-monophosphate(2-) + hydron + diphosphate(3-)  (cytosol)
   Genes: EBJEKACP_01749 or EBJEKACP_02655

63. 5'-nucleotidase (CMP), EC 3.1.3.5, 3.1.3.91
   cytidine 5'-monophosphate(2-) + water => cytidine + hydrogenphosphate  (cytosol)
   Genes: EBJEKACP_02623 or EBJEKACP_00637

64. cytidine kinase (ATP), EC 2.7.1.213, 2.7.1.48
   ATP(4-) + cytidine => ADP(3-) + cytidine 5'-monophosphate(2-) + hydron  (cytosol)
   Genes: EBJEKACP_02000

65. CMP nucleosidase, EC 3.2.2.10
   cytidine 5'-monophosphate(2-) + water => cytosine + D-ribofuranose 5-phosphate(2-)  (cytosol)

66. Ap4A synthetase, EC 2.7.7
   2 ATP(4-) + hydron => P(1),P(4)-bis(5'-adenosyl) tetraphosphate(4-) + diphosphate(3-)  (cytosol)
   Genes: EBJEKACP_04078

67. Ap4A hydrolase, EC 3.6.1.41
   P(1),P(4)-bis(5'-adenosyl) tetraphosphate(4-) + water => 2 ADP(3-) + 2 hydron  (cytosol)
   Genes: EBJEKACP_00051

68. Pyruvate Kinase (Anaerobic, UTP forming), EC 2.7.1.40
   hydron + phosphonatoenolpyruvate + UDP(3-) => pyruvate + UTP(4-)  (cytosol)
   Genes: EBJEKACP_01848

69. Nucleoside triphosphate pyrophosphorylase (utp), EC 3.6.1.8, 3.6.1.9
   water + UTP(4-) => hydron + diphosphate(3-) + uridine 5'-monophosphate(2-)  (cytosol)
   Genes: EBJEKACP_02655 or EBJEKACP_03133

70. Pyruvate Kinase (Anaerobic, dTTP forming)
   dTDP(3-) + hydron + phosphonatoenolpyruvate => dTTP(4-) + pyruvate  (cytosol)
   Genes: EBJEKACP_01848

71. Nucleoside triphosphate pyrophosphorylase (dttp), EC 3.6.1.19, 3.6.1.9
   dTTP(4-) + water => dTMP(2-) + hydron + diphosphate(3-)  (cytosol)
   Genes: EBJEKACP_02655 or EBJEKACP_02182 or EBJEKACP_03133

72. pyrimidine oxygenase
   hydron + NADH(2-) + dioxygen + uracil => NAD(1-) + ureidoperacrylic acid  (cytosol)
   Genes: EBJEKACP_01039 and EBJEKACP_01044

73. xanthine dehydrogenase, EC 1.17.1.4
   water + NAD(1-) + 7H-xanthine => hydron + NADH(2-) + 7H-purine-2,6,8-triol  (cytosol)
   Genes: EBJEKACP_02737 and EBJEKACP_02738 and EBJEKACP_02739

74. dATP amine hydrolysis (spontaneous)
   dATP(4-) + water + hydron => dITP(4-) + ammonium  (cytosol)
   Genes: none (spontaneous)

75. Nucleoside triphosphate pyrophosphorylase (ditp), EC 3.6.1.-, 3.6.1.66
   dITP(4-) + water => 2'-deoxyinosine 5'-phosphate(2-) + hydron + diphosphate(3-)  (cytosol)
   Genes: EBJEKACP_02821

76. 5'-nucleotidase (dIMP)
   2'-deoxyinosine 5'-phosphate(2-) + water => 2'-deoxyinosine + hydrogenphosphate  (cytosol)
   Genes: EBJEKACP_02623 or EBJEKACP_02221 or EBJEKACP_03287

77. ATP amine hydrolysis (spontaneous), EC 3.5.4.17, 3.5.4.18
   ATP(4-) + water + hydron => ITP(4-) + ammonium  (cytosol)
   Genes: none (spontaneous)

78. nucleoside-triphosphatase (ITP), EC 3.6.1, 3.6.1.5
   water + ITP(4-) => hydron + IDP(3-) + hydrogenphosphate  (cytosol)
   Genes: EBJEKACP_04110 or EBJEKACP_04359

79. GTP amine hydrolysis (spontaneous)
   GTP(4-) + water + hydron => ammonium + XTP(4-)  (cytosol)
   Genes: none (spontaneous)

80. nucleoside-triphosphatase (XTP), EC 3.6.1
   water + XTP(4-) => hydron + hydrogenphosphate + XDP(3-)  (cytosol)
   Genes: EBJEKACP_04359

81. carbamate deaminase, EC 3.5.1.110, 4.2.1.104
   carbamate + 2 hydron => carbon dioxide + ammonium  (cytosol)
   Genes: none (spontaneous)

82. nucleoside-triphosphatase (dITP)
   dITP(4-) + water => 2'-deoxyinosine 5'-diphosphate(3-) + hydron + hydrogenphosphate  (cytosol)
   Genes: EBJEKACP_04359

83. peroxyaminoacrylate reductase
   NADH(2-) + (Z)-3-aminoperacrylic acid => (Z)-3-aminoacrylate + water + NAD(1-)  (cytosol)
   Genes: EBJEKACP_01042

84. peroxyureidoacrylate hydrolase, EC 3.5.1.110
   water + ureidoperacrylic acid => carbamate + hydron + (Z)-3-aminoperacrylic acid  (cytosol)
   Genes: EBJEKACP_01043

85. nucleoside-triphosphatase (CTP), EC 3.6.1.15, 3.6.1.5
   CTP(4-) + water => CDP(3-) + hydron + hydrogenphosphate  (cytosol)
   Genes: EBJEKACP_04110

86. nucleoside-diphosphatase (CDP), EC 3.6.1.5, 3.6.1.6
   CDP(3-) + water => cytidine 5'-monophosphate(2-) + hydron + hydrogenphosphate  (cytosol)
   Genes: EBJEKACP_03516

87. nucleoside-triphosphatase (GTP), EC 3.6.1.15, 3.6.1.5, 3.6.5.1
   GTP(4-) + water => GDP(3-) + hydron + hydrogenphosphate  (cytosol)
   Genes: EBJEKACP_04110 or EBJEKACP_04303 or EBJEKACP_02605 or EBJEKACP_02788 or EBJEKACP_02106 or EBJEKACP_03489 or EBJEKACP_04122

88. diguanylate cyclase
   2 GTP(4-) => c-di-GMP(2-) + 2 diphosphate(3-)  (cytosol)
   Genes: EBJEKACP_01355 or EBJEKACP_01783 or EBJEKACP_01531 or EBJEKACP_01057 or EBJEKACP_01484 or (EBJEKACP_02001 and EBJEKACP_00342)

89. purine-nucleoside phosphorylase (Xanthosine), EC 2.4.2.-, 2.4.2.1
   hydrogenphosphate + xanthosine <=> alpha-D-ribose 1-phosphate(2-) + 7H-xanthine  (cytosol)
   Genes: GAP

90. xanthine phosphoribosyltransferase, EC 2.4.2.22, 2.4.2.8
   5-O-phosphonato-alpha-D-ribofuranosyl diphosphate(5-) + 7H-xanthine => diphosphate(3-) + 5'-xanthylate(2-)  (cytosol)
   Genes: EBJEKACP_00242

91. 5'-nucleotidase (XMP), EC 3.1.3.5
   water + 5'-xanthylate(2-) => hydrogenphosphate + xanthosine  (cytosol)
   Genes: EBJEKACP_02623

92. Xanthosine hydrolase, EC 3.2.2.1
   water + xanthosine => D-ribofuranose + 7H-xanthine  (cytosol)
   Genes: EBJEKACP_00031

93. Inosine hydrolase, EC 3.2.2.1, 3.2.2.2, 3.2.2.8
   water + inosine => hypoxanthine + D-ribofuranose  (cytosol)
   Genes: EBJEKACP_00031

94. Nucleoside triphosphate pyrophosphorylase (dctp), EC 3.6.1.12, 3.6.1.65, 3.6.1.9
   dCTP(4-) + water => 2'-deoxycytosine 5'-monophosphate(2-) + hydron + diphosphate(3-)  (cytosol)
   Genes: EBJEKACP_02182 or EBJEKACP_02655 or EBJEKACP_01749

95. 5'-nucleotidase (dCMP), EC 3.1.3.5, 3.1.3.89
   2'-deoxycytosine 5'-monophosphate(2-) + water => 2'-deoxycytidine + hydrogenphosphate  (cytosol)
   Genes: EBJEKACP_02623 or EBJEKACP_02221

96. nucleoside-diphosphatase (UDP), EC 3.1.3.2, 3.6.1.5, 3.6.1.6
   water + UDP(3-) => hydron + hydrogenphosphate + uridine 5'-monophosphate(2-)  (cytosol)
   Genes: EBJEKACP_03516

97. Nucleoside triphosphate pyrophosphorylase (datp), EC 3.6.1.19, 3.6.1.9
   dATP(4-) + water => 2'-deoxyadenosine 5'-monophosphate(2-) + hydron + diphosphate(3-)  (cytosol)
   Genes: EBJEKACP_01859 or EBJEKACP_02655

98. 5'-nucleotidase (dAMP), EC 3.1.3.5, 3.1.3.89
   2'-deoxyadenosine 5'-monophosphate(2-) + water => 2'-deoxyadenosine + hydrogenphosphate  (cytosol)
   Genes: EBJEKACP_02623 or EBJEKACP_02221

99. Nucleoside triphosphate pyrophosphorylase (dgtp), EC 3.6.1.-, 3.6.1.19, 3.6.1.9
   dGTP(4-) + water => 2'-deoxyguanosine 5'-monophosphate(2-) + hydron + diphosphate(3-)  (cytosol)
   Genes: EBJEKACP_00098 or EBJEKACP_02655

100. 5'-nucleotidase (dGMP), EC 3.1.3.5, 3.1.3.89
   2'-deoxyguanosine 5'-monophosphate(2-) + water => 2'-deoxyguanosine + hydrogenphosphate  (cytosol)
   Genes: EBJEKACP_02623 or EBJEKACP_02221 or EBJEKACP_03287

101. Nucleoside triphosphate tripolyhydrolase, EC 3.1.5.1
   dGTP(4-) + water => 2'-deoxyguanosine + triphosphate(4-)  (cytosol)
   Genes: EBJEKACP_00160

102. Nucleoside triphosphate pyrophosphorylase (atp), EC 3.6.1.8, 3.6.1.9
   ATP(4-) + water => adenosine 5'-monophosphate(2-) + hydron + diphosphate(3-)  (cytosol)
   Genes: EBJEKACP_02655 or EBJEKACP_00938

103. adenylate cyclase, EC 4.6.1.1
   ATP(4-) => 3',5'-cyclic AMP(1-) + diphosphate(3-)  (cytosol)
   Genes: EBJEKACP_03726

104. 3',5'-cyclic-nucleotide phosphodiesterase, EC 3.1.4.17, 3.1.4.53
   3',5'-cyclic AMP(1-) + water => adenosine 5'-monophosphate(2-) + hydron  (cytosol)
   Genes: EBJEKACP_01483 or EBJEKACP_02928

105. Gp4G hydrolase
   P(1),P(4)-bis(5'-guanosyl) tetraphosphate(4-) + water => 2 GDP(3-) + 2 hydron  (cytosol)
   Genes: EBJEKACP_00051

106. nucleoside-triphosphatase (GTP) (periplasm), EC 3.6.1.15, 3.6.1.5, 3.6.5.1
   GTP(4-) + water => GDP(3-) + hydron + hydrogenphosphate  (periplasm)
   Genes: EBJEKACP_01014

107. 5'-nucleotidase (dGMP), EC 3.1.3.5, 3.1.3.89
   2'-deoxyguanosine 5'-monophosphate(2-) + water => 2'-deoxyguanosine + hydrogenphosphate  (periplasm)
   Genes: EBJEKACP_03999 or EBJEKACP_00442

108. 2',3'-cyclic-nucleotide phosphodiesterase (UMP) (periplasm), EC 3.1.4.16
   2',3'-cyclic UMP(1-) + water => 3'-UMP(2-) + hydron  (periplasm)
   Genes: EBJEKACP_04167

109. 3'-nucleotidase (UMP) (periplasm), EC 3.1.3.6
   3'-UMP(2-) + water => hydrogenphosphate + uridine  (periplasm)
   Genes: EBJEKACP_04167 or EBJEKACP_00340

110. 2',3'-cyclic-nucleotide phosphodiesterase (CMP) (periplasm), EC 3.1.4.16
   2',3'-cyclic CMP(1-) + water => 3'-CMP(2-) + hydron  (periplasm)
   Genes: EBJEKACP_04167

111. 3'-nucleotidase (CMP) (periplasm), EC 3.1.3.6
   3'-CMP(2-) + water => cytidine + hydrogenphosphate  (periplasm)
   Genes: EBJEKACP_04167 or EBJEKACP_00340 or EBJEKACP_00340

112. 2',3'-cyclic-nucleotide phosphodiesterase (GMP) (periplasm), EC 3.1.4.16
   2',3'-cyclic GMP(1-) + water => guanosine 3'-monophosphate(2-) + hydron  (periplasm)
   Genes: EBJEKACP_04167

113. 3'-nucleotidase (GMP) (periplasm), EC 3.1.3.6
   guanosine 3'-monophosphate(2-) + water => guanosine + hydrogenphosphate  (periplasm)
   Genes: EBJEKACP_04167 or EBJEKACP_00340

114. 5'-nucleotidase (XMP), EC 3.1.3.5
   water + 5'-xanthylate(2-) => hydrogenphosphate + xanthosine  (periplasm)
   Genes: EBJEKACP_03999 or EBJEKACP_00442

115. 5'-nucleotidase (dUMP), EC 3.1.3.5, 3.1.3.89
   dUMP(2-) + water => 2'-deoxyuridine + hydrogenphosphate  (periplasm)
   Genes: EBJEKACP_00442 or EBJEKACP_03999

116. 5'-nucleotidase (UMP), EC 3.1.3.5
   water + uridine 5'-monophosphate(2-) => hydrogenphosphate + uridine  (periplasm)
   Genes: EBJEKACP_03999 or EBJEKACP_00442 or EBJEKACP_00340

117. 5'-nucleotidase (dCMP), EC 3.1.3.5, 3.1.3.89
   2'-deoxycytosine 5'-monophosphate(2-) + water => 2'-deoxycytidine + hydrogenphosphate  (periplasm)
   Genes: EBJEKACP_00442 or EBJEKACP_03999

118. 5'-nucleotidase (CMP), EC 3.1.3.5, 3.1.3.91
   cytidine 5'-monophosphate(2-) + water => cytidine + hydrogenphosphate  (periplasm)
   Genes: EBJEKACP_00442 or EBJEKACP_03999 or EBJEKACP_00340

119. 5'-nucleotidase (dTMP), EC 3.1.3.35, 3.1.3.5, 3.1.3.89
   dTMP(2-) + water => hydrogenphosphate + thymidine  (periplasm)
   Genes: EBJEKACP_03999 or EBJEKACP_00442

120. 5'-nucleotidase (dAMP), EC 3.1.3.5, 3.1.3.89
   2'-deoxyadenosine 5'-monophosphate(2-) + water => 2'-deoxyadenosine + hydrogenphosphate  (periplasm)
   Genes: EBJEKACP_00442 or EBJEKACP_03999

121. 5'-nucleotidase (AMP), EC 3.1.3.5
   adenosine 5'-monophosphate(2-) + water => adenosine + hydrogenphosphate  (periplasm)
   Genes: EBJEKACP_00442 or EBJEKACP_03999 or EBJEKACP_00340

122. 5'-nucleotidase (GMP), EC 3.1.3.5
   guanosine 5'-monophosphate(2-) + water => guanosine + hydrogenphosphate  (periplasm)
   Genes: EBJEKACP_00442 or EBJEKACP_03999 or EBJEKACP_00340

123. 5'-nucleotidase (dIMP) (periplasm)
   2'-deoxyinosine 5'-phosphate(2-) + water => 2'-deoxyinosine + hydrogenphosphate  (periplasm)
   Genes: EBJEKACP_00442 or EBJEKACP_03999

124. 2',3'-cyclic-nucleotide phosphodiesterase (AMP) (periplasm), EC 3.1.4.16
   2',3'-cyclic AMP(1-) + water => 3'-AMP(2-) + hydron  (periplasm)
   Genes: EBJEKACP_04167

125. 3'-nucleotidase (AMP) (periplasm), EC 3.1.3.6
   3'-AMP(2-) + water => adenosine + hydrogenphosphate  (periplasm)
   Genes: EBJEKACP_04167 or EBJEKACP_00340

126. 5'-nucleotidase (IMP), EC 3.1.3.5, 3.1.3.99
   water + IMP(2-) => inosine + hydrogenphosphate  (periplasm)
   Genes: EBJEKACP_00442 or EBJEKACP_03999

127. 3',5'-cyclic-nucleotide phosphodiesterase, EC 3.1.4.17, 3.1.4.35
   3',5'-cyclic GMP(1-) + water => guanosine 5'-monophosphate(2-) + hydron  (cytosol)
   Genes: EBJEKACP_01483

128. linear diguanylate phosphodiesterase
   pGpG(3-) + water => 2 guanosine 5'-monophosphate(2-) + hydron  (cytosol)
   Genes: EBJEKACP_01299